Pyrimidine metabolism in Gardnerella vaginalis
Subsystem of 2702.498 (emmamglass/bacterialvaginosis_interactions), a genome-scale metabolic model of Gardnerella vaginalis. It holds 34 reactions and 34 genes.
The model file names no subsystems; reactions are grouped by the subsystem or pathway that their identifiers have in BiGG, VMH, KEGG or MetaCyc, so a group may be only a fragment of its pathway.
Identifiers like prag:EKN56_03970 are KEGG genes, often of other species, which seem to stand in for this genome's matching genes.

reaction | equation | compartment | EC | gene rule | PMID
Cytidine-5'-Monophosphate Phosphoribohydrolase | CMP + H2O ⇌ Cytosine + alpha-D-Ribose 5-phosphate | cytosol | 3.2.2.10 | prag:EKN56_03970 | -
Dctp Deaminase | dCTP + H2O + H+ ⇌ dUTP + NH3 | cytosol | 3.5.4.13 | gva:HMPREF0424_1348 | -
Dutp Pyrophosphatase | H2O + dUTP → dUMP + PPi + 2 H+ | cytosol | 3.6.1.19, 3.6.1.23 | gva:HMPREF0424_0703 or gva:HMPREF0424_0340 or cst:CLOST_0588 | -
5'-Nucleotidase (Dump) | H2O + dUMP → Phosphate + Deoxyuridine | cytosol | 3.1.3.5 | bana:BARAN1_0251 | -
deoxyuridine:orthophosphate 2-deoxy-D-ribosyltransferase | Deoxyuridine + Phosphate ⇌ deoxyribose-1-phosphate + Uracil | cytosol | 2.4.2.1, 2.4.2.23, 2.4.2.3 | atm:ANT_25940 | -
UMP diphosphorylase | Uracil + PRPP → UMP + PPi + H+ | cytosol | 2.4.2.9 | gvg:HMPREF0421_20089 | -
Ump Kinase | ATP + H+ + UMP ⇌ ADP + UDP | cytosol | 2.7.4.14, 2.7.4.22, 2.7.4.4 | ske:Sked_19860 or gvg:HMPREF0421_20809 | -
Rxnqt-4150 | H2O + UMP → Phosphate + Uridine | cytosol | 3.1.3.5 | bana:BARAN1_0251 | -
Uridine:Phosphate Alpha-D-Ribosyltransferase | Uridine + Phosphate ⇌ Uracil + Ribose 1-phosphate | cytosol | 2.4.2.2, 2.4.2.3 | atm:ANT_25940 | -
dUTP:uridine 5'-phosphotransferase | Uridine + dUTP ⇌ H+ + UMP + dUDP | cytosol | 2.7.1.48 | - | -
dTTP:uridine 5'-phosphotransferase | Uridine + TTP ⇌ H+ + UMP + dTDP | cytosol | 2.7.1.48 | - | -
Thymidylate Kinase | ATP + H+ + dTMP ⇌ dTDP + ADP | cytosol | 2.7.4.12, 2.7.4.13, 2.7.4.9 | gva:HMPREF0424_1272 | -
2'-Deoxyuridine 5'-diphosphate:oxidized-thioredoxin | UDP + trdrd ⇌ dUDP + H2O + trdox | cytosol | 1.17.4.1 | gva:HMPREF0424_0176 or jpo:G7058_09485 or gvh:HMPREF9231_0189 or kcr:Kcr_0134 | -
ATP:dUMP phosphotransferase | ATP + H+ + dUMP ⇌ ADP + dUDP | cytosol | 2.7.4.4, 2.7.4.9 | gva:HMPREF0424_1272 | -
Thioredoxin Reductase (Nadph) | trdox + NADPH + H+ ⇌ trdrd + NADP | cytosol | 1.6.4.5, 1.8.1.9 | mter:4434518_02166 or fll:EI427_00450 or gva:HMPREF0424_0054 or msz:MSSIH_1582 | -
2'-Deoxycytidine diphosphate:oxidized-thioredoxin 2'-oxidoreductase | CDP + trdrd ⇌ dCDP + H2O + trdox | cytosol | 1.17.4.1 | gva:HMPREF0424_0176 or jpo:G7058_09485 or gvh:HMPREF9231_0189 or kcr:Kcr_0134 | -
Cytidylate Kinase | dCMP + ATP + H+ ⇌ ADP + dCDP | cytosol | 2.7.4.14, 2.7.4.25 | ske:Sked_19860 | -
5,10-Methylenetetrahydrofolate:dUMP C-methyltransferase | 5-10-Methylenetetrahydrofolate + dUMP → dTMP + Dihydrofolate | cytosol | 2.1.1.45 | gva:HMPREF0424_0404 | -
5'-nucleotidase (dTMP) | dTMP + H2O → Thymidine + Phosphate | cytosol | 3.1.3.35, 3.1.3.5 | bana:BARAN1_0251 | -
OPRT | Orotidylic acid + PPi + H+ ⇌ PRPP + Orotate | cytosol | 2.4.2.10 | gva:HMPREF0424_0921 or bla:BLA_0674 | -
(S)-dihydroorotate:quinone oxidoreductase | S-Dihydroorotate + Chinone ⇌ Orotate + Quinol | cytosol | 1.3.5.2 | gva:HMPREF0424_0305 | -
(S)-Dihydroorotate:Nad+ Oxidoreductase | NAD + S-Dihydroorotate ⇌ NADH + H+ + Orotate | cytosol | 1.3.1.14, 1.3.3.2 | gva:HMPREF0424_0923 | -
ODCase | H+ + Orotidylic acid → CO2 + UMP | cytosol | 4.1.1.23 | gva:HMPREF0424_0916 or gva:HMPREF0424_0925 | -
ATP:pseudouridine 5'-phosphotransferase | Pseudouridine + ATP ⇌ Pseudouridine 5'-phosphate + ADP + H+ | cytosol | 2.7.1.83 | gva:HMPREF0424_0317 | -
Cytidylate Kinase | ATP + CMP + H+ ⇌ ADP + CDP | cytosol | 2.7.4.14, 2.7.4.25 | ske:Sked_19860 | -
5'-Nucleotidase (Dcmp) | H2O + dCMP → Deoxycytidine + Phosphate | cytosol | 3.1.3.-, 3.1.3.5 | bana:BARAN1_0251 | -
Cytidine-5'-Monophosphate Phosphohydrolase | H2O + CMP → Cytidine + Phosphate | cytosol | 3.1.3.5, 3.1.3.91 | bana:BARAN1_0251 | -
CARBPSYN-RXN | H2O + 2 ATP + L-Glutamine + H2CO3 → 2 ADP + Phosphate + L-Glutamate + 2 H+ + Carbamoylphosphate | cytosol | 6.3.5.5 | gva:HMPREF0424_0918 or haxi:HAALTHF_04080n or gva:HMPREF0424_0917 | -
ASPCARBTRANS-RXN | Carbamoylphosphate + L-Aspartate → Phosphate + H+ + N-Carbamoyl-L-aspartate | cytosol | 2.1.3.2 | gva:HMPREF0424_0927 | -
Dihydroorotase | N-Carbamoyl-L-aspartate + H+ ⇌ H2O + S-Dihydroorotate | cytosol | 3.5.2.3 | gva:HMPREF0424_0926 | -
P1,P4-Bis(5'-Uridyl)-Tetraphosphate Uridylohydrolase | UppppU + H2O → UTP + H+ + UMP | cytosol | 3.6.1.17 | pas:Pars_2202 | -
CTP aminohydrolase | CTP + H2O + H+ ⇌ NH3 + UTP | cytosol | 3.5.4.13 | gva:HMPREF0424_1348 | -
CTP synthase | H2O + ATP + L-Glutamine + UTP → ADP + Phosphate + L-Glutamate + CTP + 2 H+ | cytosol | 6.3.4.2 | gva:HMPREF0424_0382 | -
Utp:Ammonia Ligase (Adp-Forming) | ATP + NH3 + UTP → ADP + Phosphate + CTP + 2 H+ | cytosol | 6.3.4.2 | gva:HMPREF0424_0382 | -

Genes: gva:HMPREF0424_0305, prag:EKN56_03970, gva:HMPREF0424_1348, gvg:HMPREF0421_20089, gva:HMPREF0424_0926, mter:4434518_02166, fll:EI427_00450, gva:HMPREF0424_0054, msz:MSSIH_1582, gva:HMPREF0424_0921, bla:BLA_0674, gva:HMPREF0424_0176, jpo:G7058_09485, gvh:HMPREF9231_0189, kcr:Kcr_0134, gva:HMPREF0424_0703, gva:HMPREF0424_0340, cst:CLOST_0588, gva:HMPREF0424_0916, gva:HMPREF0424_0925, atm:ANT_25940, gva:HMPREF0424_0317, gva:HMPREF0424_0923, gva:HMPREF0424_0382, gva:HMPREF0424_0927, ske:Sked_19860, gvg:HMPREF0421_20809, bana:BARAN1_0251, gva:HMPREF0424_0918, haxi:HAALTHF_04080n, gva:HMPREF0424_0917, gva:HMPREF0424_0404, pas:Pars_2202, gva:HMPREF0424_1272